One subsystem of AGORA2 Acinetobacter baumannii Ab11111, a genome-scale metabolic model of Acinetobacter baumannii Ab11111, version 2.01: 11 reactions and 21 genes.

- 2 Acetyl-CoA <-> Acetoacetyl-CoA + CoA in the cytosol. Acetyl Coenzyme A C-Acetyltransferase (EC 2.3.1.9), encoded by (W9G_RS07685 or W9G_RS07640 or W9G_RS12040 or W9G_RS14315 or W9G_RS22045) or (W9G_RS22045 or W9G_RS07640 or W9G_RS07685 or W9G_RS12040 or W9G_RS13370 or W9G_RS14315 or W9G_RS16170 or W9G_RS13180).
- chorismate + L-glutamine -> anthranilate + L-glutamate + H+ + Pyruvate in the cytosol. anthranilate synthase (EC 4.1.3.27), encoded by 1168588.3.1231_2.peg or 1168588.3.3590_1.peg.
- anthranilate + 5-Phospho-alpha-D-ribose 1-diphosphate -> Diphosphate + N-(5-Phospho-D-ribosyl)anthranilate in the cytosol. anthranilate phosphoribosyltransferase (EC 2.4.2.18), encoded by 1168588.3.1228_5.peg.
- N-(5-Phospho-D-ribosyl)anthranilate <-> 1-(2-Carboxyphenylamino)-1-deoxy-D-ribulose 5-phosphate in the cytosol. phosphoribosylanthranilate isomerase (EC 5.3.1.24), encoded by 1168588.3.617_6.peg.
- 1-(2-Carboxyphenylamino)-1-deoxy-D-ribulose 5-phosphate + H+ -> C-(3-Indolyl)-glycerol 3-phosphate + CO2 + H2O in the cytosol. indole-3-glycerol-phosphate synthase (EC 4.1.1.48), encoded by 1168588.3.1227_9.peg.
- C-(3-Indolyl)-glycerol 3-phosphate + L-serine -> Glyceraldehyde 3-phosphate + H2O + L-tryptophan in the cytosol. tryptophan synthase (indoleglycerol phosphate) (EC 4.2.1.20), encoded by 1168588.3.618_11.peg or 1168588.3.624_10.peg.
- C-(3-Indolyl)-glycerol 3-phosphate <-> Glyceraldehyde 3-phosphate + Indole in the cytosol. (1S,2R)-1-C-(indol-3-yl)glycerol 3-phosphate (EC 4.2.1.20), encoded by W9G_RS07565 and W9G_RS07540.
- Indole + L-serine -> H2O + L-tryptophan in the cytosol. tryptophan synthase (indole) (EC 4.2.1.122, 4.2.1.20), encoded by W9G_RS07540 and W9G_RS07565.
- chorismate + Ammonium -> anthranilate + H2O + H+ + Pyruvate in the cytosol. anthranilate synthase 2 (EC 4.1.3.27), encoded by W9G_RS10550 and W9G_RS22215.
- N-formyl-L-kynurenine + H2O -> L-kynurenine + Formate + H+ in the cytosol. N-Formyl-L-Kynurenine Amidohydrolase (EC 3.5.1.9), encoded by W9G_RS12815.
- H2O + 3-hydroxy-L-kynurenine -> 3-hydroxyanthranilate + L-alanine in the cytosol. 3-Hydroxy-L-Kynurenine Hydrolase (EC 3.7.1.3), encoded by W9G_RS12805.

Subsystem: Tryptophan metabolism